Mismatch repair - Citrobacter sp. Y3
KEGG pathway ciy03430
Organism: Citrobacter sp. Y3 (Prokaryotes > Bacteria > Enterobacteria > Citrobacter)
Projected from a reference pathway through KEGG orthologs, so not all of it need apply to this organism.
Only part of this genome's gene assignments is listed here.
Class: Genetic Information Processing > Replication and repair

Genes
  sbcB (HAP28_16050): exodeoxyribonuclease I [K01141; EC 3.1.11.1]
  ligB (HAP28_00620): (GenBank) NAD-dependent DNA ligase LigB [K01972; EC 6.5.1.2]
  ligA (HAP28_18270): (GenBank) NAD-dependent DNA ligase LigA [K01972; EC 6.5.1.2]
  dnaE (HAP28_05885): (GenBank) DNA polymerase III subunit alpha [K02337; EC 2.7.7.7]
  dnaN (HAP28_00010): (GenBank) DNA polymerase III subunit beta [K02338; EC 2.7.7.7]
  holC (HAP28_21925): (GenBank) DNA polymerase III subunit chi [K02339; EC 2.7.7.7]
  holA (HAP28_07800): (GenBank) DNA polymerase III subunit delta [K02340; EC 2.7.7.7]
  holB (HAP28_10360): (GenBank) DNA polymerase III subunit delta' [K02341; EC 2.7.7.7]
  dnaQ (HAP28_06045): (GenBank) DNA polymerase III subunit epsilon [K02342; EC 2.7.7.7]
  dnaX (HAP28_07025): (GenBank) DNA polymerase III subunit gamma/tau [K02343; EC 2.7.7.7]
  HAP28_21365: DNA polymerase III subunit psi [K02344; EC 2.7.7.7]
  HAP28_15100: DNA polymerase III subunit theta [K02345; EC 2.7.7.7]
  HAP28_04240: single-stranded DNA-binding protein [K03111]
  ssb (HAP28_14185): (GenBank) single-stranded DNA-binding protein [K03111]
  ssb1 (HAP28_23105): (GenBank) single-stranded DNA-binding protein SSB1 [K03111]
  ssb (HAP28_25400): (GenBank) single-stranded DNA-binding protein [K03111]
  mutS (HAP28_20105): DNA mismatch repair protein MutS [K03555]
  mutL (HAP28_22395): DNA mismatch repair protein MutL [K03572]
  mutH (HAP28_20525): DNA mismatch repair protein MutH [K03573]
  xseA (HAP28_18665): exodeoxyribonuclease VII large subunit [K03601; EC 3.1.11.6]
  xseB (HAP28_06735): exodeoxyribonuclease VII small subunit [K03602; EC 3.1.11.6]
  uvrD (HAP28_24775): ATP-dependent DNA helicase UvrD/PcrA/SRS2 [K03657; EC 5.6.2.4]
  dam (HAP28_02005): (GenBank) adenine-specific DNA-methyltransferase [K06223; EC 2.1.1.72]
  HAP28_24160: Dam family site-specific DNA-(adenine-N6)-methyltransferase [K06223; EC 2.1.1.72]
  recJ (HAP28_21145): single-stranded-DNA-specific exonuclease [K07462; EC 3.1.-.-]
  exoX (HAP28_15110): exodeoxyribonuclease X [K10857; EC 3.1.11.-]
